One subsystem of AGORA2 Enterococcus faecium HM1072, a genome-scale metabolic model of Enterococcus faecium HM1072, version 2.01: 11 reactions and 12 genes.

1. adenylsuccinate lyase, EC 4.3.2.2
   N6-(1,2-Dicarboxyethyl)-AMP <=> AMP + Fumarate  (cytosol)
   Genes: SSM_RS14410

2. adenylosuccinate lyase, EC 4.3.2.2
   (S)-2-[5-Amino-1-(5-phospho-D-ribosyl)imidazole-4-carboxamido]succinate <=> 5-Amino-1-(5-Phospho-D-ribosyl)imidazole-4-carboxamide + Fumarate  (cytosol)
   Genes: SSM_RS14410

3. Phosphoribosylaminoimidazolecarboxamide Formyltransferase, EC 2.1.2.3
   10-Formyltetrahydrofolate + 5-Amino-1-(5-Phospho-D-ribosyl)imidazole-4-carboxamide <=> 5-Formamido-1-(5-phospho-D-ribosyl)imidazole-4-carboxamide + 5,6,7,8-Tetrahydrofolate  (cytosol)
   Genes: 1157487.3.1867_12.peg

4. IMP Cyclohydrolase, EC 2.1.2.3, 3.5.4.10
   H2O + IMP <=> 5-Formamido-1-(5-phospho-D-ribosyl)imidazole-4-carboxamide  (cytosol)
   Genes: 1157487.3.1867_12.peg

5. Glutamine Phosphoribosyldiphosphate Amidotransferase, EC 2.4.2.14
   L-glutamine + H2O + 5-Phospho-alpha-D-ribose 1-diphosphate => L-glutamate + Diphosphate + 5-Phospho-beta-D-ribosylamine  (cytosol)
   Genes: 1157487.3.1864.peg

6. phosphoribosylglycinamide synthetase, EC 6.3.4.13
   ATP + Glycine + 5-Phospho-beta-D-ribosylamine => ADP + N1-(5-Phospho-D-ribosyl)glycinamide + H+ + phosphate  (cytosol)
   Genes: 1157487.3.1868.peg

7. phosphoribosylglycinamide formyltransferase, irreversible, EC 2.1.2.2
   10-Formyltetrahydrofolate + N1-(5-Phospho-D-ribosyl)glycinamide => N2-Formyl-N1-(5-phospho-D-ribosyl)glycinamide + H+ + 5,6,7,8-Tetrahydrofolate  (cytosol)
   Genes: 1157487.3.1866_3.peg

8. Phosphoribosylformylglycinamidine Synthase, EC 6.3.5.3
   ATP + N2-Formyl-N1-(5-phospho-D-ribosyl)glycinamide + L-glutamine + H2O => ADP + 2-(Formamido)-N1-(5-phospho-D-ribosyl)acetamidine + L-glutamate + H+ + phosphate  (cytosol)
   Genes: 1157487.3.1861_7.peg or 1157487.3.1862_6.peg or 1157487.3.1863_5.peg

9. phosphoribosylaminoimidazole synthase, EC 6.3.3.1
   ATP + 2-(Formamido)-N1-(5-phospho-D-ribosyl)acetamidine => ADP + 5-amino-1-(5-phospho-D-ribosyl)imidazole + 2 H+ + phosphate  (cytosol)
   Genes: 1157487.3.1865_8.peg

10. Phosphoribosylaminoimidazole carboxylase, EC 4.1.1.21
   5-amino-1-(5-phospho-D-ribosyl)imidazole + ATP + Bicarbonate => 5-amino-1-(5-phospho-D-ribosyl)imidazole-4-carboxylate + ADP + H+ + phosphate  (cytosol)
   Genes: 1157487.3.1856_22.peg or 1157487.3.1857_9.peg

11. phosphoribosylaminoimidazolesuccinocarboxamide synthase, EC 6.3.2.6
   5-amino-1-(5-phospho-D-ribosyl)imidazole-4-carboxylate + L-aspartate + ATP => (S)-2-[5-Amino-1-(5-phospho-D-ribosyl)imidazole-4-carboxamido]succinate + ADP + H+ + phosphate  (cytosol)
   Genes: 1157487.3.1860_10.peg

Subsystem: Purine synthesis